One subsystem of BiGGr 562_50216, a genome-scale metabolic model of Escherichia coli (genome 562.50216): 5 reactions and 5 genes.
The model file names no subsystems; reactions are grouped by the subsystem or pathway that their identifiers have in BiGG, VMH, KEGG or MetaCyc, so a group may be only a fragment of its pathway.

1. N-acetylglucosamine kinase, EC 2.7.1.59
   N-acetyl-D-glucosamine + ATP(4-) → N-acetyl-D-glucosamine 6-phosphate(2-) + ADP(3-) + hydron  (cytosol)
   Genes: KMAFMOPC_02999

2. L-alanyl-gamma-glutamate epimerase, EC 5.1.1.20
   L-alanyl-D-glutamate(1-) ⇌ L-alanyl-L-glutamate(1-)  (cytosol)
   Genes: KMAFMOPC_02807

3. L-alanyl-gamma-L-glutamate peptidase, EC 3.4.13.18
   L-alanyl-L-glutamate(1-) + H2O → L-alanine + L-glutamate(1-)  (cytosol)
   Genes: KMAFMOPC_03923

4. 1,6-anhydrous-N-Acetylmuramate kinase
   1,6-anhydro-N-acetyl-beta-muramate + ATP(4-) + H2O → N-acetyl-beta-muramate 6-phosphate + ADP(3-) + hydron  (cytosol)
   Genes: KMAFMOPC_02504

5. D-alanine-D-alanine dipeptidase, EC 3.4.13.22
   D-alanyl-D-alanine zwitterion + H2O → 2 D-alanine  (cytosol)
   Genes: KMAFMOPC_02634

Genes: KMAFMOPC_02999, KMAFMOPC_02807, KMAFMOPC_03923, KMAFMOPC_02504, KMAFMOPC_02634

Subsystem: Murein Recycling